# Metabolic pathways - Thiomicrospira microaerophila (part 2 of 5)
KEGG pathway tmh01100
Organism: Thiomicrospira microaerophila (Prokaryotes > Bacteria > other Gammaproteobacteria > Thiomicrospira)
The steps and any description are KEGG's general ones. This genome's genes are matched to them by orthology.

Deoxyribonucleotide biosynthesis, ADP/GDP/CDP/UDP => dATP/dGTP/dCTP/dUTP (module M00053, complete in this genome)
(3) New starting compound: GDP <=> dGDP. dGDP + Thioredoxin disulfide + H2O <=> GDP + Thioredoxin (R02019, EC 1.17.4.1). Catalysed by ribonucleoside-diphosphate reductase alpha chain: nrdA; ribonucleoside-diphosphate reductase beta chain: nrdB.
(4) dGDP <=> dGTP. ATP + dGDP <=> ADP + dGTP (R01857, EC 2.7.4.6). Catalysed by nucleoside-diphosphate kinase: ndk.
(5) New starting compound: CDP <=> dCDP. dCDP + Thioredoxin disulfide + H2O <=> Thioredoxin + CDP (R02024, EC 1.17.4.1). Catalysed by ribonucleoside-diphosphate reductase alpha chain: nrdA; ribonucleoside-diphosphate reductase beta chain: nrdB.
(6) dCDP <=> dCTP. ATP + dCDP <=> ADP + dCTP (R02326, EC 2.7.4.6). Catalysed by nucleoside-diphosphate kinase: ndk.
(7) New starting compound: UDP <=> dUDP. dUDP + Thioredoxin disulfide + H2O <=> Thioredoxin + UDP (R02018, EC 1.17.4.1). Catalysed by ribonucleoside-diphosphate reductase alpha chain: nrdA; ribonucleoside-diphosphate reductase beta chain: nrdB.
(8) dUDP <=> dUTP. ATP + dUDP <=> ADP + dUTP (R02331, EC 2.7.4.6). Catalysed by nucleoside-diphosphate kinase: ndk.

Siroheme biosynthesis, glutamyl-tRNA => siroheme (module M00846, complete in this genome)
(1) L-Glutamyl-tRNA(Glu) <=> (S)-4-Amino-5-oxopentanoate. Reaction R04109 (JX580_06320), as in step 2 of module M00121.
(2) (S)-4-Amino-5-oxopentanoate <=> 5-Aminolevulinate. Reaction R02272 (hemL), as in step 3 of module M00121.
(3) 5-Aminolevulinate <=> Porphobilinogen. Reaction R00036 (hemB), as in step 4 of module M00121.
(4) Porphobilinogen <=> Hydroxymethylbilane. Reaction R00084 (hemC), as in step 5 of module M00121.
(5) Hydroxymethylbilane <=> Uroporphyrinogen III. Reaction R03165 (JX580_11760), as in step 6 of module M00121.
(6) Uroporphyrinogen III <=> Precorrin 2. 2 S-Adenosyl-L-methionine + Uroporphyrinogen III <=> 2 S-Adenosyl-L-homocysteine + Precorrin 2 (R03194, EC 2.1.1.107). Catalysed by uroporphyrin-III C-methyltransferase / precorrin-2 dehydrogenase / sirohydrochlorin ferrochelatase: cobA (JX580_07290).
(7) Precorrin 2 <=> Sirohydrochlorin. Precorrin 2 + NAD+ <=> Sirohydrochlorin + NADH + H+ (R03947, EC 1.3.1.76). Catalysed by uroporphyrin-III C-methyltransferase / precorrin-2 dehydrogenase / sirohydrochlorin ferrochelatase: cobA.
(8) Sirohydrochlorin <=> Siroheme. Siroheme + 2 H+ <=> Fe2+ + Sirohydrochlorin (R02864, EC 4.99.1.4). Catalysed by uroporphyrin-III C-methyltransferase / precorrin-2 dehydrogenase / sirohydrochlorin ferrochelatase: cobA.

PreQ1 biosynthesis, GTP => 7-Aminomethyl-7-deazaguanine (module M00988, complete in this genome)
(1) GTP <=> Formamidopyrimidine nucleoside triphosphate. GTP + H2O <=> Formamidopyrimidine nucleoside triphosphate (R00428, EC 3.5.4.16). Catalysed by GTP cyclohydrolase IB: JX580_08580.
(2) Formamidopyrimidine nucleoside triphosphate <=> 2,5-Diaminopyrimidine nucleoside triphosphate. Formamidopyrimidine nucleoside triphosphate + H2O <=> 2,5-Diaminopyrimidine nucleoside triphosphate + Formate (R05046, EC 3.5.4.16). Catalysed by GTP cyclohydrolase IB: JX580_08580.
(3) 2,5-Diaminopyrimidine nucleoside triphosphate <=> 2,5-Diamino-6-(5'-triphosphoryl-3',4'-trihydroxy-2'-oxopentyl)-amino-4-oxopyrimidine (R05048, EC 3.5.4.16). Catalysed by GTP cyclohydrolase IB: JX580_08580.
(4) 2,5-Diamino-6-(5'-triphosphoryl-3',4'-trihydroxy-2'-oxopentyl)-amino-4-oxopyrimidine <=> 7,8-Dihydroneopterin 3'-triphosphate. 7,8-Dihydroneopterin 3'-triphosphate + H2O <=> 2,5-Diamino-6-(5'-triphosphoryl-3',4'-trihydroxy-2'-oxopentyl)-amino-4-oxopyrimidine (R04639, EC 3.5.4.16). Catalysed by GTP cyclohydrolase IB: JX580_08580.
(5) 7,8-Dihydroneopterin 3'-triphosphate <=> 6-Carboxy-5,6,7,8-tetrahydropterin. 7,8-Dihydroneopterin 3'-triphosphate + H2O <=> 6-Carboxy-5,6,7,8-tetrahydropterin + Acetaldehyde + Triphosphate (R09959, EC 4.1.2.50). Catalysed by 6-pyruvoyltetrahydropterin/6-carboxytetrahydropterin synthase: queD (JX580_07205).
(6) 6-Carboxy-5,6,7,8-tetrahydropterin <=> 7-Carboxy-7-carbaguanine. 6-Carboxy-5,6,7,8-tetrahydropterin <=> 7-Carboxy-7-carbaguanine + Ammonia (R10002, EC 4.3.99.3). Catalysed by 7-carboxy-7-deazaguanine synthase: queE (JX580_02785).
(7) 7-Carboxy-7-carbaguanine <=> 7-Cyano-7-carbaguanine. 2 ATP + Ammonia + 7-Carboxy-7-carbaguanine <=> 2 AMP + 2 Diphosphate + 7-Cyano-7-carbaguanine (R09978, EC 6.3.4.20). Catalysed by 7-cyano-7-deazaguanine synthase: queC (JX580_07125).
(8) 7-Cyano-7-carbaguanine <=> 7-Aminomethyl-7-carbaguanine. 7-Aminomethyl-7-carbaguanine + 2 NADP+ <=> 7-Cyano-7-carbaguanine + 2 NADPH + 2 H+ (R07605, EC 1.7.1.13). Catalysed by 7-cyano-7-deazaguanine reductase: queF (JX580_11010).

Shikimate pathway, phosphoenolpyruvate + erythrose-4P => chorismate (module M00022, complete in this genome)
(1) Phosphoenolpyruvate + D-Erythrose 4-phosphate <=> 2-Dehydro-3-deoxy-D-arabino-heptonate 7-phosphate. Phosphoenolpyruvate + D-Erythrose 4-phosphate + H2O <=> 2-Dehydro-3-deoxy-D-arabino-heptonate 7-phosphate + Orthophosphate (R01826, EC 2.5.1.54). Catalysed by 3-deoxy-7-phosphoheptulonate synthase: JX580_07220.
(2) 2-Dehydro-3-deoxy-D-arabino-heptonate 7-phosphate <=> 3-Dehydroquinate. 2-Dehydro-3-deoxy-D-arabino-heptonate 7-phosphate <=> 3-Dehydroquinate + Orthophosphate (R03083, EC 4.2.3.4). Catalysed by 3-dehydroquinate synthase: aroB (JX580_10515).
(3) 3-Dehydroquinate <=> 3-Dehydroshikimate. 3-Dehydroquinate <=> 3-Dehydroshikimate + H2O (R03084, EC 4.2.1.10). Catalysed by 3-dehydroquinate dehydratase II: aroQ (JX580_05485).
(4) 3-Dehydroshikimate <=> Shikimate. Shikimate + NADP+ <=> 3-Dehydroshikimate + NADPH + H+ (R02413, EC 1.1.1.25). Catalysed by shikimate dehydrogenase: aroE (JX580_10675).
(5) Shikimate <=> Shikimate 3-phosphate. ATP + Shikimate <=> ADP + Shikimate 3-phosphate (R02412, EC 2.7.1.71). Catalysed by shikimate kinase: aroK (JX580_10520).
(6) Shikimate 3-phosphate <=> 5-O-(1-Carboxyvinyl)-3-phosphoshikimate. Phosphoenolpyruvate + Shikimate 3-phosphate <=> Orthophosphate + 5-O-(1-Carboxyvinyl)-3-phosphoshikimate (R03460, EC 2.5.1.19). Catalysed by cyclohexadieny/prephenate dehydrogenase / 3-phosphoshikimate 1-carboxyvinyltransferase: aroA (JX580_04275).
(7) 5-O-(1-Carboxyvinyl)-3-phosphoshikimate <=> Chorismate. 5-O-(1-Carboxyvinyl)-3-phosphoshikimate <=> Chorismate + Orthophosphate (R01714, EC 4.2.3.5). Catalysed by chorismate synthase: aroC (JX580_03430).

Citrate cycle, first carbon oxidation, oxaloacetate => 2-oxoglutarate (module M00010, complete in this genome)
(1) Oxaloacetate + Acetyl-CoA <=> Citrate. Citrate + CoA <=> Acetyl-CoA + H2O + Oxaloacetate (R00351, EC 2.3.3.5). Catalysed by 2-methylcitrate synthase: JX580_01255.
(2) Citrate <=> Isocitrate. Citrate <=> cis-Aconitate + H2O (R01325, EC 4.2.1.3). Catalysed by aconitate hydratase 2 / 2-methylisocitrate dehydratase: acnB (JX580_06890). Then: Isocitrate <=> cis-Aconitate + H2O (R01900, EC 4.2.1.3). Catalysed by aconitate hydratase 2 / 2-methylisocitrate dehydratase: acnB. Alternatively: Citrate <=> Isocitrate (R01324, EC 4.2.1.3). Catalysed by aconitate hydratase 2 / 2-methylisocitrate dehydratase: acnB.
(3) Isocitrate <=> 2-Oxoglutarate. Isocitrate + NADP+ <=> Oxalosuccinate + NADPH + H+ (R01899, EC 1.1.1.42). Catalysed by isocitrate dehydrogenase: JX580_10640. Then: Oxalosuccinate <=> 2-Oxoglutarate + CO2 (R00268, EC 1.1.1.42). Catalysed by isocitrate dehydrogenase: JX580_10640. Alternatively: Isocitrate + NADP+ <=> 2-Oxoglutarate + CO2 + NADPH + H+ (R00267, EC 1.1.1.42). Catalysed by isocitrate dehydrogenase: JX580_10640.

UDP-MurNAc biosynthesis, Fru-6P => UDP-MurNAc (module M00995, complete in this genome)
(1) D-Fructose 6-phosphate <=> D-Glucosamine 6-phosphate. L-Glutamine + D-Fructose 6-phosphate <=> L-Glutamate + D-Glucosamine 6-phosphate (R00768, EC 2.6.1.16). Catalysed by glutamine---fructose-6-phosphate transaminase (isomerizing): glmS (JX580_00090), glmS (JX580_05800).
(2) D-Glucosamine 6-phosphate <=> alpha-D-Glucosamine 1-phosphate. alpha-D-Glucosamine 1-phosphate <=> D-Glucosamine 6-phosphate (R02060, EC 5.4.2.10). Catalysed by phosphoglucosamine mutase: glmM (JX580_02885).
(3) alpha-D-Glucosamine 1-phosphate <=> N-Acetyl-alpha-D-glucosamine 1-phosphate. Acetyl-CoA + alpha-D-Glucosamine 1-phosphate <=> CoA + N-Acetyl-alpha-D-glucosamine 1-phosphate (R05332, EC 2.3.1.157). Catalysed by bifunctional UDP-N-acetylglucosamine pyrophosphorylase / glucosamine-1-phosphate N-acetyltransferase: glmU (JX580_10915).
(4) N-Acetyl-alpha-D-glucosamine 1-phosphate <=> UDP-N-acetyl-alpha-D-glucosamine. UTP + N-Acetyl-alpha-D-glucosamine 1-phosphate <=> Diphosphate + UDP-N-acetyl-alpha-D-glucosamine (R00416, EC 2.7.7.23). Catalysed by bifunctional UDP-N-acetylglucosamine pyrophosphorylase / glucosamine-1-phosphate N-acetyltransferase: glmU.
(5) UDP-N-acetyl-alpha-D-glucosamine <=> UDP-N-acetyl-3-(1-carboxyvinyl)-D-glucosamine. Phosphoenolpyruvate + UDP-N-acetyl-alpha-D-glucosamine <=> UDP-N-acetyl-3-(1-carboxyvinyl)-D-glucosamine + Orthophosphate (R00660, EC 2.5.1.7). Catalysed by UDP-N-acetylglucosamine 1-carboxyvinyltransferase: murA (JX580_03305).
(6) UDP-N-acetyl-3-(1-carboxyvinyl)-D-glucosamine <=> UDP-N-acetylmuramate. UDP-N-acetylmuramate + NAD+ <=> UDP-N-acetyl-3-(1-carboxyvinyl)-D-glucosamine + NADH + H+ (R03191, EC 1.3.1.98). Catalysed by UDP-N-acetylmuramate dehydrogenase: murB (JX580_06750). Alternatively: UDP-N-acetylmuramate + NADP+ <=> UDP-N-acetyl-3-(1-carboxyvinyl)-D-glucosamine + NADPH + H+ (R03192, EC 1.3.1.98). Catalysed by UDP-N-acetylmuramate dehydrogenase: murB.

Tryptophan biosynthesis, chorismate => tryptophan (module M00023, complete in this genome)
(1) Chorismate <=> Anthranilate. Chorismate + Ammonia <=> Anthranilate + Pyruvate + H2O (R00985, EC 4.1.3.27). Catalysed by anthranilate synthase component I: JX580_10255; anthranilate synthase component II: JX580_10250. Alternatively: Chorismate + L-Glutamine <=> Anthranilate + Pyruvate + L-Glutamate (R00986, EC 4.1.3.27). Catalysed by anthranilate synthase component I: JX580_10255; anthranilate synthase component II: JX580_10250.
(2) Anthranilate <=> N-(5-Phospho-D-ribosyl)anthranilate. N-(5-Phospho-D-ribosyl)anthranilate + Diphosphate <=> Anthranilate + 5-Phospho-alpha-D-ribose 1-diphosphate (R01073, EC 2.4.2.18). Catalysed by anthranilate phosphoribosyltransferase: trpD (JX580_10245).
(3) N-(5-Phospho-D-ribosyl)anthranilate <=> 1-(2-Carboxyphenylamino)-1-deoxy-D-ribulose 5-phosphate (R03509, EC 5.3.1.24). Catalysed by phosphoribosylanthranilate isomerase: JX580_02825.
(4) 1-(2-Carboxyphenylamino)-1-deoxy-D-ribulose 5-phosphate <=> Indoleglycerol phosphate. 1-(2-Carboxyphenylamino)-1-deoxy-D-ribulose 5-phosphate <=> Indoleglycerol phosphate + CO2 + H2O (R03508, EC 4.1.1.48). Catalysed by indole-3-glycerol phosphate synthase: trpC (JX580_10240).
(5) Indoleglycerol phosphate <=> L-Tryptophan. L-Serine + Indoleglycerol phosphate <=> L-Tryptophan + D-Glyceraldehyde 3-phosphate + H2O (R02722, EC 4.2.1.20). Catalysed by tryptophan synthase alpha chain: JX580_02835; tryptophan synthase beta chain: trpB (JX580_02830), trpB (JX580_09605).

Threonine biosynthesis, aspartate => homoserine => threonine (module M00018, complete in this genome)
(1) L-Aspartate <=> 4-Phospho-L-aspartate. Reaction R00480 (JX580_07760), as in step 1 of module M00016.
(2) 4-Phospho-L-aspartate <=> L-Aspartate 4-semialdehyde. Reaction R02291 (JX580_02815), as in step 2 of module M00016.
(3) L-Aspartate 4-semialdehyde <=> L-Homoserine. L-Homoserine + NAD+ <=> L-Aspartate 4-semialdehyde + NADH + H+ (R01773, EC 1.1.1.3). Catalysed by homoserine dehydrogenase: JX580_06260. Alternatively: L-Homoserine + NADP+ <=> L-Aspartate 4-semialdehyde + NADPH + H+ (R01775, EC 1.1.1.3). Catalysed by homoserine dehydrogenase: JX580_06260.
(4) L-Homoserine <=> O-Phospho-L-homoserine. ATP + L-Homoserine <=> ADP + O-Phospho-L-homoserine (R01771, EC 2.7.1.39). Catalysed by homoserine kinase type II: JX580_10655.
(5) O-Phospho-L-homoserine <=> L-Threonine. O-Phospho-L-homoserine + H2O <=> L-Threonine + Orthophosphate (R01466, EC 4.2.3.1). Catalysed by threonine synthase: JX580_06245.

Pyrimidine deoxyribonucleotide biosynthesis, UDP => dTTP (module M00938, complete in this genome)
(1) UDP <=> dUDP. Reaction R02018 (nrdA, nrdB), as in step 7 of module M00053.
(2) dUDP <=> dUTP. Reaction R02331 (ndk), as in step 8 of module M00053.
(3) dUTP <=> dUMP. dUTP + H2O <=> dUMP + Diphosphate (R02100, EC 3.6.1.23). Catalysed by dUTP diphosphatase: dut (JX580_09940).
(4) dUMP <=> dTMP. dUMP + 5,10-Methylenetetrahydrofolate <=> Dihydrofolate + dTMP (R02101, EC 2.1.1.45). Catalysed by thymidylate synthase: JX580_01610.
(5) dTMP <=> dTDP. ATP + dTMP <=> ADP + dTDP (R02094, EC 2.7.4.9). Catalysed by dTMP kinase: JX580_03585.
(6) dTDP <=> dTTP. ATP + dTDP <=> ADP + dTTP (R02093, EC 2.7.4.6). Catalysed by nucleoside-diphosphate kinase: ndk.

Ornithine biosynthesis, glutamate => ornithine (module M00028, complete in this genome)
(1) L-Glutamate <=> N-Acetyl-L-glutamate. Acetyl-CoA + L-Glutamate <=> CoA + N-Acetyl-L-glutamate (R00259, EC 2.3.1.1). Catalysed by glutamate N-acetyltransferase / amino-acid N-acetyltransferase: argJ (JX580_01505); amino-acid N-acetyltransferase: argA (JX580_09190).
(2) N-Acetyl-L-glutamate <=> N-Acetyl-L-glutamate 5-phosphate. ATP + N-Acetyl-L-glutamate <=> ADP + N-Acetyl-L-glutamate 5-phosphate (R02649, EC 2.7.2.8). Catalysed by acetylglutamate kinase: argB (JX580_01040).
(3) N-Acetyl-L-glutamate 5-phosphate <=> N-Acetyl-L-glutamate 5-semialdehyde. N-Acetyl-L-glutamate 5-semialdehyde + Orthophosphate + NADP+ <=> N-Acetyl-L-glutamate 5-phosphate + NADPH + H+ (R03443, EC 1.2.1.38). Catalysed by N-acetyl-gamma-glutamyl-phosphate reductase: JX580_01245.
(4) N-Acetyl-L-glutamate 5-semialdehyde <=> N-Acetylornithine. N-Acetylornithine + 2-Oxoglutarate <=> N-Acetyl-L-glutamate 5-semialdehyde + L-Glutamate (R02283, EC 2.6.1.11). Catalysed by acetylornithine/N-succinyldiaminopimelate aminotransferase: JX580_01970.
(5) N-Acetylornithine <=> L-Ornithine. N-Acetylornithine + L-Glutamate <=> L-Ornithine + N-Acetyl-L-glutamate (R02282, EC 2.3.1.35). Catalysed by glutamate N-acetyltransferase / amino-acid N-acetyltransferase: argJ.

Guanine ribonucleotide biosynthesis, IMP => GDP,GTP (module M00050, complete in this genome)
(1) IMP <=> Xanthosine 5'-phosphate. IMP + NAD+ + H2O <=> Xanthosine 5'-phosphate + NADH + H+ (R01130, EC 1.1.1.205). Catalysed by IMP dehydrogenase: guaB (JX580_07960).
(2) Xanthosine 5'-phosphate <=> GMP. ATP + Xanthosine 5'-phosphate + Ammonia <=> AMP + Diphosphate + GMP (R01230, EC 6.3.5.2). Catalysed by GMP synthase (glutamine-hydrolysing): guaA (JX580_07955). Alternatively: ATP + Xanthosine 5'-phosphate + L-Glutamine + H2O <=> AMP + Diphosphate + GMP + L-Glutamate (R01231, EC 6.3.5.2). Catalysed by GMP synthase (glutamine-hydrolysing): guaA.
(3) GMP <=> GDP. ATP + GMP <=> ADP + GDP (R00332, EC 2.7.4.8). Catalysed by guanylate kinase: gmk (JX580_10525).
(4) GDP <=> GTP. ATP + GDP <=> ADP + GTP (R00330, EC 2.7.4.6). Catalysed by nucleoside-diphosphate kinase: ndk.

Pyrimidine ribonucleotide biosynthesis, UMP => UDP/UTP,CDP/CTP (module M00052, complete in this genome)
(1) UMP <=> UDP. ATP + UMP <=> ADP + UDP (R00158, EC 2.7.4.22). Catalysed by uridylate kinase: pyrH (JX580_06690).
(2) UDP <=> UTP. ATP + UDP <=> ADP + UTP (R00156, EC 2.7.4.6). Catalysed by nucleoside-diphosphate kinase: ndk.
(3) UTP <=> CTP. ATP + UTP + Ammonia <=> ADP + Orthophosphate + CTP (R00571, EC 6.3.4.2). Catalysed by CTP synthase: JX580_05845. Alternatively: ATP + UTP + L-Glutamine + H2O <=> ADP + Orthophosphate + CTP + L-Glutamate (R00573, EC 6.3.4.2). Catalysed by CTP synthase: JX580_05845.
(4) CTP <=> CDP. ATP + CDP <=> ADP + CTP (R00570, EC 2.7.4.6). Catalysed by nucleoside-diphosphate kinase: ndk.

Ectoine biosynthesis, aspartate => ectoine (module M00033, complete in this genome)
(1) L-Aspartate <=> 4-Phospho-L-aspartate. Reaction R00480 (JX580_07760), as in step 1 of module M00016.
(2) 4-Phospho-L-aspartate <=> L-Aspartate 4-semialdehyde. Reaction R02291 (JX580_02815), as in step 2 of module M00016.
(3) L-Aspartate 4-semialdehyde <=> L-2,4-Diaminobutanoate. L-Glutamate + L-Aspartate 4-semialdehyde <=> 2-Oxoglutarate + L-2,4-Diaminobutanoate (R06977, EC 2.6.1.76). Catalysed by diaminobutyrate-2-oxoglutarate transaminase: ectB (JX580_06310).
(4) L-2,4-Diaminobutanoate <=> N(gamma)-Acetyldiaminobutyrate. L-2,4-Diaminobutanoate + Acetyl-CoA <=> N(gamma)-Acetyldiaminobutyrate + CoA (R06978, EC 2.3.1.178). Catalysed by L-2,4-diaminobutyric acid acetyltransferase: ectA (JX580_06315).
(5) N(gamma)-Acetyldiaminobutyrate <=> Ectoine. N(gamma)-Acetyldiaminobutyrate <=> H2O + Ectoine (R06979, EC 4.2.1.108). Catalysed by L-ectoine synthase: JX580_06305.

Pentose phosphate pathway, oxidative phase, glucose-6P => ribulose-5P (module M00006, complete in this genome)
(1) beta-D-Glucose 6-phosphate <=> D-Glucono-1,5-lactone 6-phosphate. beta-D-Glucose 6-phosphate + NADP+ <=> D-Glucono-1,5-lactone 6-phosphate + NADPH + H+ (R02736, EC 1.1.1.363, 1.1.1.49). Catalysed by glucose-6-phosphate 1-dehydrogenase: JX580_05535. Alternatively: beta-D-Glucose 6-phosphate + NAD+ <=> D-Glucono-1,5-lactone 6-phosphate + NADH + H+ (R10907, EC 1.1.1.363). Catalysed by glucose-6-phosphate 1-dehydrogenase: JX580_05535.
(2) D-Glucono-1,5-lactone 6-phosphate <=> 6-Phospho-D-gluconate. D-Glucono-1,5-lactone 6-phosphate + H2O <=> 6-Phospho-D-gluconate (R02035, EC 3.1.1.31). Catalysed by 6-phosphogluconolactonase: pgl (JX580_05530).
(3) 6-Phospho-D-gluconate <=> D-Ribulose 5-phosphate. 6-Phospho-D-gluconate + NADP+ <=> D-Ribulose 5-phosphate + CO2 + NADPH + H+ (R01528, EC 1.1.1.44). Catalysed by 6-phosphogluconate dehydrogenase: gnd (JX580_05540). Alternatively: 6-Phospho-D-gluconate + NAD+ <=> D-Ribulose 5-phosphate + CO2 + NADH + H+ (R10221, EC 1.1.1.343). Catalysed by 6-phosphogluconate dehydrogenase: gnd.

NAD biosynthesis, aspartate => quinolinate => NAD (module M00115, complete in this genome)
(1) L-Aspartate <=> Iminoaspartate. L-Aspartate + Oxygen <=> Iminoaspartate + Hydrogen peroxide (R00481, EC 1.4.3.16). Catalysed by L-aspartate oxidase: nadB (JX580_04865).
(2) Iminoaspartate <=> Quinolinate. Quinolinate + 2 H2O + Orthophosphate <=> Iminoaspartate + Glycerone phosphate (R04292, EC 2.5.1.72). Catalysed by quinolinate synthase: nadA (JX580_07180).
(3) Quinolinate <=> Nicotinate D-ribonucleotide. Nicotinate D-ribonucleotide + Diphosphate + CO2 <=> Quinolinate + 5-Phospho-alpha-D-ribose 1-diphosphate (R03348, EC 2.4.2.19). Catalysed by nicotinate-nucleotide pyrophosphorylase (carboxylating): nadC (JX580_07015).
(4) Nicotinate D-ribonucleotide <=> Deamino-NAD+. ATP + Nicotinate D-ribonucleotide <=> Diphosphate + Deamino-NAD+ (R03005, EC 2.7.7.18). Catalysed by nicotinate-nucleotide adenylyltransferase: nadD (JX580_07570).
(5) Deamino-NAD+ <=> NAD+. ATP + Deamino-NAD+ + L-Glutamine + H2O <=> AMP + Diphosphate + NAD+ + L-Glutamate (R00257, EC 6.3.5.1). Catalysed by NAD+ synthase (glutamine-hydrolysing): JX580_06775.

Coenzyme A biosynthesis, pantothenate => CoA (module M00120, complete in this genome)
(1) Pantothenate <=> D-4'-Phosphopantothenate. ATP + Pantothenate <=> ADP + D-4'-Phosphopantothenate (R03018, EC 2.7.1.33). Catalysed by type III pantothenate kinase: JX580_01225.
(2) D-4'-Phosphopantothenate <=> (R)-4'-Phosphopantothenoyl-L-cysteine. CTP + D-4'-Phosphopantothenate + L-Cysteine <=> CMP + Diphosphate + (R)-4'-Phosphopantothenoyl-L-cysteine (R04231, EC 6.3.2.5). Catalysed by phosphopantothenoylcysteine decarboxylase / phosphopantothenate---cysteine ligase: coaBC (JX580_09955).
(3) (R)-4'-Phosphopantothenoyl-L-cysteine <=> Pantetheine 4'-phosphate. (R)-4'-Phosphopantothenoyl-L-cysteine <=> Pantetheine 4'-phosphate + CO2 (R03269, EC 4.1.1.36). Catalysed by phosphopantothenoylcysteine decarboxylase / phosphopantothenate---cysteine ligase: coaBC.
(4) Pantetheine 4'-phosphate <=> Dephospho-CoA. ATP + Pantetheine 4'-phosphate <=> Diphosphate + Dephospho-CoA (R03035, EC 2.7.7.3). Catalysed by pantetheine-phosphate adenylyltransferase: coaD (JX580_01525).
(5) Dephospho-CoA <=> CoA. ATP + Dephospho-CoA <=> ADP + CoA (R00130, EC 2.7.1.24). Catalysed by dephospho-CoA kinase: JX580_01515.

Biotin biosynthesis, pimeloyl-ACP/CoA => biotin (module M00123, complete in this genome)
(1) Pimeloyl-[acyl-carrier protein] <=> 8-Amino-7-oxononanoate. Pimeloyl-[acyl-carrier protein] + L-Alanine <=> 8-Amino-7-oxononanoate + Acyl-carrier protein + CO2 (R10124, EC 2.3.1.47). Catalysed by 8-amino-7-oxononanoate synthase: bioF (JX580_10510).
(2) New starting compound: Pimeloyl-CoA <=> 8-Amino-7-oxononanoate. Pimeloyl-CoA + L-Alanine <=> 8-Amino-7-oxononanoate + CoA + CO2 (R03210, EC 2.3.1.47). Catalysed by 8-amino-7-oxononanoate synthase: bioF.
(3) 8-Amino-7-oxononanoate <=> 7,8-Diaminononanoate. S-Adenosyl-L-methionine + 8-Amino-7-oxononanoate <=> S-Adenosyl-4-methylthio-2-oxobutanoate + 7,8-Diaminononanoate (R03231, EC 2.6.1.62). Catalysed by adenosylmethionine---8-amino-7-oxononanoate aminotransferase: bioA (JX580_10220).
(4) 7,8-Diaminononanoate <=> Dethiobiotin. ATP + 7,8-Diaminononanoate + CO2 <=> ADP + Orthophosphate + Dethiobiotin (R03182, EC 6.3.3.3). Catalysed by dethiobiotin synthetase: bioD (JX580_10280).
(5) Dethiobiotin <=> Biotin. Dethiobiotin + Sulfur donor + 2 S-Adenosyl-L-methionine + 2 e- + 2 H+ <=> Biotin + 2 L-Methionine + 2 5'-Deoxyadenosine (R01078, EC 2.8.1.6). Catalysed by biotin synthase: bioB (JX580_00345).

Molybdenum cofactor biosynthesis, GTP => molybdenum cofactor (module M00880, complete in this genome)
(1) GTP <=> (8S)-3',8-Cyclo-7,8-dihydroguanosine 5'-triphosphate. GTP + S-Adenosyl-L-methionine + Reduced acceptor <=> (8S)-3',8-Cyclo-7,8-dihydroguanosine 5'-triphosphate + 5'-Deoxyadenosine + L-Methionine + Acceptor (R09394, EC 4.1.99.22). Catalysed by GTP 3',8-cyclase: moaA (JX580_00095).
(2) (8S)-3',8-Cyclo-7,8-dihydroguanosine 5'-triphosphate <=> Precursor Z. (8S)-3',8-Cyclo-7,8-dihydroguanosine 5'-triphosphate + H2O <=> Precursor Z + Diphosphate (R11372, EC 4.6.1.17). Catalysed by cyclic pyranopterin monophosphate synthase: moaC (JX580_00115).
(3) Precursor Z <=> Molybdopterin. Precursor Z + 2 Thiocarboxy-[sulfur-carrier protein] <=> Molybdopterin + 2 Sulfur-carrier protein (R09395, EC 2.8.1.12). Catalysed by molybdopterin synthase catalytic subunit: moaE (JX580_00105).
(4) Molybdopterin <=> Adenylated molybdopterin. ATP + Molybdopterin <=> Diphosphate + Adenylated molybdopterin (R09726, EC 2.7.7.75). Catalysed by molybdopterin adenylyltransferase: mog (JX580_03415).
(5) Adenylated molybdopterin <=> Molybdoenzyme molybdenum cofactor. Adenylated molybdopterin + Molybdate <=> Molybdoenzyme molybdenum cofactor + AMP + H2O (R09735, EC 2.10.1.1). Catalysed by molybdopterin molybdotransferase: JX580_00110, JX580_04810.

Adenine ribonucleotide biosynthesis, IMP => ADP,ATP (module M00049, complete in this genome)
(1) IMP <=> N6-(1,2-Dicarboxyethyl)-AMP. GTP + IMP + L-Aspartate <=> GDP + Orthophosphate + N6-(1,2-Dicarboxyethyl)-AMP (R01135, EC 6.3.4.4). Catalysed by adenylosuccinate synthase: JX580_08225.
(2) N6-(1,2-Dicarboxyethyl)-AMP <=> AMP. N6-(1,2-Dicarboxyethyl)-AMP <=> Fumarate + AMP (R01083, EC 4.3.2.2). Catalysed by adenylosuccinate lyase: purB.
(3) AMP <=> ADP. ATP + AMP <=> 2 ADP (R00127, EC 2.7.4.3). Catalysed by adenylate kinase: adk (JX580_10695).
(4) ADP <=> ATP. ATP + NDP <=> ADP + Nucleoside triphosphate (R00331, EC 2.7.4.6). Catalysed by nucleoside-diphosphate kinase: ndk.

CMP-KDO biosynthesis, ribulose-5P => CMP-KDO (module M00063, complete in this genome)
(1) D-Ribulose 5-phosphate <=> D-Arabinose 5-phosphate. D-Arabinose 5-phosphate <=> D-Ribulose 5-phosphate (R01530, EC 5.3.1.13). Catalysed by arabinose-5-phosphate isomerase: JX580_07820.
(2) D-Arabinose 5-phosphate <=> 3-Deoxy-D-manno-octulosonate 8-phosphate. 3-Deoxy-D-manno-octulosonate 8-phosphate + Orthophosphate <=> Phosphoenolpyruvate + D-Arabinose 5-phosphate + H2O (R03254, EC 2.5.1.55). Catalysed by 2-dehydro-3-deoxyphosphooctonate aldolase (KDO 8-P synthase): kdsA (JX580_05840).
(3) 3-Deoxy-D-manno-octulosonate 8-phosphate <=> 3-Deoxy-D-manno-octulosonate. 3-Deoxy-D-manno-octulosonate 8-phosphate + H2O <=> 3-Deoxy-D-manno-octulosonate + Orthophosphate (R03350, EC 3.1.3.45). Catalysed by 3-deoxy-D-manno-octulosonate 8-phosphate phosphatase (KDO 8-P phosphatase): JX580_03250.
(4) 3-Deoxy-D-manno-octulosonate <=> CMP-3-deoxy-D-manno-octulosonate. CTP + 3-Deoxy-D-manno-octulosonate <=> Diphosphate + CMP-3-deoxy-D-manno-octulosonate (R03351, EC 2.7.7.38). Catalysed by 3-deoxy-manno-octulosonate cytidylyltransferase (CMP-KDO synthetase): kdsB (JX580_06825).

Leucine biosynthesis, 2-oxoisovalerate => 2-oxoisocaproate (module M00432, complete in this genome)
(1) 3-Methyl-2-oxobutanoic acid + Acetyl-CoA <=> alpha-Isopropylmalate. alpha-Isopropylmalate + CoA <=> Acetyl-CoA + 3-Methyl-2-oxobutanoic acid + H2O (R01213, EC 2.3.3.13). Catalysed by 2-isopropylmalate synthase: JX580_09125.
(2) alpha-Isopropylmalate => (2R,3S)-3-Isopropylmalate. alpha-Isopropylmalate <=> 2-Isopropylmaleate + H2O (R03968, EC 4.2.1.33). Catalysed by 3-isopropylmalate/(R)-2-methylmalate dehydratase large subunit: leuC (JX580_02790); 3-isopropylmalate/(R)-2-methylmalate dehydratase small subunit: leuD (JX580_02795). Then: (2R,3S)-3-Isopropylmalate <=> 2-Isopropylmaleate + H2O (R04001, EC 4.2.1.33). Catalysed by 3-isopropylmalate/(R)-2-methylmalate dehydratase large subunit: leuC; 3-isopropylmalate/(R)-2-methylmalate dehydratase small subunit: leuD.
(3) (2R,3S)-3-Isopropylmalate <=> 4-Methyl-2-oxopentanoate. (2R,3S)-3-Isopropylmalate + NAD+ <=> (2S)-2-Isopropyl-3-oxosuccinate + NADH + H+ (R04426, EC 1.1.1.85). Catalysed by 3-isopropylmalate dehydrogenase: leuB (JX580_02800). Then: 4-Methyl-2-oxopentanoate + CO2 <=> (2S)-2-Isopropyl-3-oxosuccinate (R01652). Non-enzymatic.

Fatty acid biosynthesis, initiation (module M00082, complete in this genome)
(1) Acetyl-CoA <=> Malonyl-CoA. ATP + Acetyl-CoA + HCO3- <=> ADP + Orthophosphate + Malonyl-CoA (R00742, EC 6.4.1.2). Catalysed by acetyl-CoA carboxylase, biotin carboxylase subunit: accC (JX580_05495); acetyl-CoA carboxylase carboxyl transferase subunit alpha: JX580_05855; acetyl-CoA carboxylase carboxyl transferase subunit beta: JX580_02840; acetyl-CoA carboxylase biotin carboxyl carrier protein: JX580_05490.
(2) Malonyl-CoA <=> Malonyl-[acyl-carrier protein]. Malonyl-CoA + Acyl-carrier protein <=> CoA + Malonyl-[acyl-carrier protein] (R01626, EC 2.3.1.39). Catalysed by [acyl-carrier-protein] S-malonyltransferase: fabD (JX580_02465).
(3) From the substrate of step 1: Acetyl-CoA <=> Acetyl-[acyl-carrier protein]. Reaction R01624. No gene is listed for this step.
(4) Acetyl-[acyl-carrier protein] + Malonyl-[acyl-carrier protein] <=> Acetoacetyl-[acp]. Reaction R04355 (fabB, fabF), as in step 1 of module M00083.
* Alternative to steps 3-4: Acetyl-CoA + Malonyl-[acyl-carrier protein] <=> Acetoacetyl-[acp]. Acetyl-CoA + Malonyl-[acyl-carrier protein] <=> Acetoacetyl-[acp] + CoA + CO2 (R10707, EC 2.3.1.180). Catalysed by 3-oxoacyl-[acyl-carrier-protein] synthase III: JX580_02460.

dTDP-L-Rha biosynthesis, Glc-1P => dTDP-L-Rha (module M00793, complete in this genome)
(1) D-Glucose 1-phosphate <=> dTDP-glucose. dTTP + D-Glucose 1-phosphate <=> Diphosphate + dTDP-glucose (R02328, EC 2.7.7.24). Catalysed by glucose-1-phosphate thymidylyltransferase: rfbA (JX580_00380), rfbA (JX580_05065).
(2) dTDP-glucose <=> dTDP-4-oxo-6-deoxy-D-glucose. dTDP-glucose <=> dTDP-4-oxo-6-deoxy-D-glucose + H2O (R06513, EC 4.2.1.46). Catalysed by dTDP-glucose 4,6-dehydratase: rfbB (JX580_05080), rfbB (JX580_05380).
(3) dTDP-4-oxo-6-deoxy-D-glucose <=> dTDP-4-dehydro-beta-L-rhamnose (R06514, EC 5.1.3.13). Catalysed by dTDP-4-dehydrorhamnose 3,5-epimerase: rfbC (JX580_05070), rfbC (JX580_05780).
(4) dTDP-4-dehydro-beta-L-rhamnose <=> dTDP-L-rhamnose. dTDP-L-rhamnose + NADP+ <=> dTDP-4-dehydro-beta-L-rhamnose + NADPH + H+ (R02777, EC 1.1.1.133). Catalysed by dTDP-4-dehydrorhamnose reductase: rfbD (JX580_05075), rfbD (JX580_05775).

Glycogen biosynthesis, glucose-1P => glycogen/starch (module M00854, complete in this genome)
(1) D-Glucose 1-phosphate <=> UDP-glucose. UTP + D-Glucose 1-phosphate <=> Diphosphate + UDP-glucose (R00289, EC 2.7.7.9). Catalysed by UTP--glucose-1-phosphate uridylyltransferase: galU (JX580_09145).
(2) UDP-glucose <=> Amylose. Reaction R00292. No gene is listed for this step.
(3) From the substrate of step 1: D-Glucose 1-phosphate <=> ADP-glucose. ATP + D-Glucose 1-phosphate <=> Diphosphate + ADP-glucose (R00948, EC 2.7.7.27). Catalysed by glucose-1-phosphate adenylyltransferase: glgC (JX580_07810).
(4) ADP-glucose <=> Amylose. ADP-glucose + Amylose <=> ADP + Amylose (R02421, EC 2.4.1.21). Catalysed by starch synthase: glgA (JX580_07790).
(5) Amylose <=> Starch (R02110, EC 2.4.1.18). Catalysed by 1,4-alpha-glucan branching enzyme: glgB (JX580_07795).

Lipoic acid biosynthesis, plants and bacteria, octanoyl-ACP => dihydrolipoyl-E2/H (module M00881, complete in this genome)
(1) Octanoyl-[acp] <=> [Lipoyl-carrier protein E2]-N6-octanoyl-L-lysine. Octanoyl-[acp] + Lipoyl-carrier protein E2 <=> [Lipoyl-carrier protein E2]-N6-octanoyl-L-lysine + Acyl-carrier protein (R12427, EC 2.3.1.181). Catalysed by lipoyl(octanoyl) transferase: lipB (JX580_08825).
(2) [Lipoyl-carrier protein E2]-N6-octanoyl-L-lysine <=> Enzyme N6-(dihydrolipoyl)lysine. [Lipoyl-carrier protein E2]-N6-octanoyl-L-lysine + [Fe-S] cluster scaffold protein carrying a [4Fe-4S]2+ cluster + 2 S-Adenosyl-L-methionine + 2 Reduced [2Fe-2S] ferredoxin + 8 H+ <=> Enzyme N6-(dihydrolipoyl)lysine + [Fe-S] cluster scaffold protein + 2 Hydrogen sulfide + 4 Fe2+ + 2 L-Methionine + 2 5'-Deoxyadenosine + 2 Oxidized [2Fe-2S] ferredoxin (R12423, EC 2.8.1.8). Catalysed by lipoyl synthase: lipA (JX580_08830).
(3) From the substrate of step 1: Octanoyl-[acp] <=> [Glycine cleavage system H]-N6-octanoyl-L-lysine. Octanoyl-[acp] + Glycine cleavage system H <=> [Glycine cleavage system H]-N6-octanoyl-L-lysine + Acyl-carrier protein (R12428, EC 2.3.1.181). Catalysed by lipoyl(octanoyl) transferase: lipB.
(4) [Glycine cleavage system H]-N6-octanoyl-L-lysine <=> Dihydrolipoylprotein. [Glycine cleavage system H]-N6-octanoyl-L-lysine + [Fe-S] cluster scaffold protein carrying a [4Fe-4S]2+ cluster + 2 S-Adenosyl-L-methionine + 2 Reduced [2Fe-2S] ferredoxin + 8 H+ <=> Dihydrolipoylprotein + [Fe-S] cluster scaffold protein + 2 Hydrogen sulfide + 4 Fe2+ + 2 L-Methionine + 2 5'-Deoxyadenosine + 2 Oxidized [2Fe-2S] ferredoxin (R12424, EC 2.8.1.8). Catalysed by lipoyl synthase: lipA.

UDP-MurNAc biosynthesis, anhMurNAc => UDP-MurNAc (module M00996, complete in this genome)
(1) 1,6-Anhydro-N-acetyl-beta-muramate <=> N-Acetylmuramic acid 6-phosphate. ATP + 1,6-Anhydro-N-acetyl-beta-muramate + H2O <=> ADP + N-Acetylmuramic acid 6-phosphate (R12755, EC 2.7.1.170). Catalysed by anhydro-N-acetylmuramic acid kinase: JX580_03130.
(2) N-Acetylmuramic acid 6-phosphate <=> N-Acetylmuramate. N-Acetylmuramic acid 6-phosphate + H2O <=> N-Acetylmuramate + Orthophosphate (R11785, EC 3.1.3.105). Catalysed by N-acetyl-D-muramate 6-phosphate phosphatase: JX580_04240.
(3) N-Acetylmuramate <=> N-Acetylmuramic acid alpha-1-phosphate. N-Acetylmuramate + ATP <=> N-Acetylmuramic acid alpha-1-phosphate + ADP (R11024, EC 2.7.1.221). Catalysed by N-acetylmuramate 1-kinase: JX580_07835.
(4) N-Acetylmuramic acid alpha-1-phosphate <=> UDP-N-acetylmuramate. N-Acetylmuramic acid alpha-1-phosphate + UTP <=> UDP-N-acetylmuramate + Diphosphate (R11025, EC 2.7.7.99). Catalysed by N-acetyl-alpha-D-muramate 1-phosphate uridylyltransferase: JX580_07830.

Proline biosynthesis, glutamate => proline (module M00015, complete in this genome)
(1) L-Glutamate <=> L-Glutamyl 5-phosphate. ATP + L-Glutamate <=> ADP + L-Glutamyl 5-phosphate (R00239, EC 2.7.2.11). Catalysed by glutamate 5-kinase: JX580_09340.
(2) L-Glutamyl 5-phosphate <=> L-Glutamate 5-semialdehyde. L-Glutamate 5-semialdehyde + Orthophosphate + NADP+ <=> L-Glutamyl 5-phosphate + NADPH + H+ (R03313, EC 1.2.1.41). Catalysed by glutamate-5-semialdehyde dehydrogenase: JX580_04660.
(3) L-Glutamate 5-semialdehyde <=> (S)-1-Pyrroline-5-carboxylate. L-Glutamate 5-semialdehyde <=> (S)-1-Pyrroline-5-carboxylate + H2O (R03314). Non-enzymatic.
(4) (S)-1-Pyrroline-5-carboxylate <=> L-Proline. L-Proline + NADP+ <=> (S)-1-Pyrroline-5-carboxylate + NADPH + H+ (R01251, EC 1.5.1.2). Catalysed by pyrroline-5-carboxylate reductase: JX580_08600.

Phosphatidylethanolamine (PE) biosynthesis, PA => PS => PE (module M00093, complete in this genome)
(1) Phosphatidate <=> CDP-diacylglycerol. CTP + Phosphatidate <=> Diphosphate + CDP-diacylglycerol (R01799, EC 2.7.7.41). Catalysed by phosphatidate cytidylyltransferase: JX580_06675.
(2) CDP-diacylglycerol <=> Phosphatidylserine. CDP-diacylglycerol + L-Serine <=> CMP + Phosphatidylserine (R01800, EC 2.7.8.8). Catalysed by CDP-diacylglycerol---serine O-phosphatidyltransferase: pssA (JX580_09130).
(3) Phosphatidylserine <=> Phosphatidylethanolamine. Phosphatidylserine <=> Phosphatidylethanolamine + CO2 (R02055, EC 4.1.1.65). Catalysed by phosphatidylserine decarboxylase: psd (JX580_05270).

Arginine biosynthesis, ornithine => arginine (module M00844, complete in this genome)
(1) Carbamoyl phosphate + L-Ornithine <=> L-Citrulline. Carbamoyl phosphate + L-Ornithine <=> Orthophosphate + L-Citrulline (R01398, EC 2.1.3.3). Catalysed by ornithine carbamoyltransferase: argF (JX580_01965).
(2) L-Citrulline + L-Aspartate <=> N-(L-Arginino)succinate. ATP + L-Citrulline + L-Aspartate <=> AMP + Diphosphate + N-(L-Arginino)succinate (R01954, EC 6.3.4.5). Catalysed by argininosuccinate synthase: JX580_05275.
(3) N-(L-Arginino)succinate <=> L-Arginine + Fumarate. N-(L-Arginino)succinate <=> Fumarate + L-Arginine (R01086, EC 4.3.2.1). Catalysed by argininosuccinate lyase: argH (JX580_11740).
